AGORA2 Mycobacterium abscessus M154: ROS detoxification
Organism: Mycobacterium abscessus M154
3 reactions and 9 genes.
Reactions are grouped by the subsystem they have in other AGORA2 strains.

- 2 H+ + 2 superoxide => Hydrogen peroxide + O2 in the cytoplasm. Superoxide Dismutase (EC 1.15.1.1), encoded by UUO_RS0105085 or UUO_RS0103965.
- Hydrogen peroxide + Reduced thioredoxin => 2 H2O + Oxidized thioredoxin in the cytoplasm. hydrogen peroxide reductase (thioredoxin) (EC 1.11.1.7), encoded by UUO_RS0119045 or UUO_RS0100910.
- 2 Hydrogen peroxide => 2 H2O + O2 in the cytoplasm. Hydrogen-Peroxide:Hydrogen-Peroxide Oxidoreductase Ec:1.11.1.6, encoded by UUO_RS0113390 or UUO_RS0105330 or UUO_RS0117400 or UUO_RS0105325 or UUO_RS0123480.

Genes: UUO_RS0105085, UUO_RS0103965, UUO_RS0119045, UUO_RS0100910, UUO_RS0113390, UUO_RS0105330, UUO_RS0117400, UUO_RS0105325, UUO_RS0123480